ppGpp biosynthesis in an organism or community that the file does not name
Subsystem of 2775506928_genes (wtscott31/megasphaera-mjr8396c-gem), a genome-scale metabolic model of an organism or community that the file does not name. It holds 3 reactions and 1 gene.

1. ATP:GTP 3'-diphosphotransferase, EC 2.7.6.5
   ATP + GTP => 2 H+ + AMP + Guanosine 5'-triphosphate,3'-diphosphate  (cytosol)
   Genes: 2776382153

2. GDP diphosphokinase, EC 2.7.6.5
   ATP + GDP => 2 H+ + AMP + Guanosine 3',5'-bis(diphosphate)  (cytosol)
   Genes: 2776382153

3. guanosine-3',5'-bis(diphosphate) 3'-diphosphohydrolase, EC 3.1.7.2
   H2O + Guanosine 3',5'-bis(diphosphate) => PPi + GDP  (cytosol)
   Genes: 2776382153